Heme synthesis in Lactobacillus johnsonii DPC 6026
Subsystem of AGORA2 Lactobacillus johnsonii DPC 6026, a genome-scale metabolic model of Lactobacillus johnsonii DPC 6026, version 2.01. It holds 6 reactions.
Reactions are grouped by the subsystem they have in other AGORA2 strains.

- Fe2+ + Protoporphyrin -> 2 H+ + Protoheme in the cytoplasm. Ferrochelatase, Cytosol, no gene assigned.
- L-Glutamate 1-semialdehyde <-> 5-Amino-4-oxopentanoate in the cytoplasm. glutamate-1-semialdehyde aminotransferase (EC 5.4.3.8), no gene assigned.
- 2 5-Amino-4-oxopentanoate -> 2 H2O + H+ + Porphobilinogen in the cytoplasm. Porphobilinogen Synthase (EC 4.2.1.24), no gene assigned.
- H2O + 4 Porphobilinogen -> Hydroxymethylbilane + 4 Ammonium in the cytoplasm. Hydroxymethylbilane Synthase (EC 2.5.1.61, 4.3.1.8), no gene assigned.
- Hydroxymethylbilane -> H2O + Uroporphyrinogen III in the cytoplasm. Uroporphyrinogen-Iii Synthase (EC 4.2.1.75), no gene assigned.
- 4 H+ + Uroporphyrinogen III -> 4 CO2 + Coproporphyrinogen III in the cytoplasm. Uroporphyrinogen Decarboxylase (Uroporphyrinogen Iii) (EC 4.1.1.37), no gene assigned.